Tyrosine metabolism - Acidovorax sp. 1608163
KEGG pathway acio00350
Organism: Acidovorax sp. 1608163 (Prokaryotes > Bacteria > Betaproteobacteria > Acidovorax)
Projected from a reference pathway through KEGG orthologs, so not all of it need apply to this organism.
Only part of this genome's gene assignments is listed here.
Class: Metabolism > Amino acid metabolism

Tyrosine degradation, tyrosine => homogentisate (module M00044, partly present):
1) L-Tyrosine <=> 3-(4-Hydroxyphenyl)pyruvate. L-Tyrosine + 2-Oxoglutarate <=> 3-(4-Hydroxyphenyl)pyruvate + L-Glutamate (R00734, EC 2.6.1.1, 2.6.1.57, 2.6.1.9). Catalysed by aspartate aminotransferase: EAG14_16780; histidinol-phosphate aminotransferase: EAG14_08325, EAG14_17500; aromatic-amino-acid transaminase: EAG14_10780.
2) 3-(4-Hydroxyphenyl)pyruvate => Homogentisate. 3-(4-Hydroxyphenyl)pyruvate + Oxygen <=> Homogentisate + CO2 (R02521, EC 1.13.11.27). Catalysed by 4-hydroxyphenylpyruvate dioxygenase: hppD (EAG14_18870).
3) Homogentisate => 4-Maleylacetoacetate. Reaction R02519.
4) 4-Maleylacetoacetate <=> 4-Fumarylacetoacetate (R03181, EC 5.2.1.2). Catalysed by maleylacetoacetate isomerase: maiA (EAG14_09935).
5) 4-Fumarylacetoacetate => Acetoacetate + Fumarate. Acetoacetate + Fumarate <=> 4-Fumarylacetoacetate + H2O (R01364, EC 3.7.1.2). Catalysed by fumarylacetoacetate (FAA) hydrolase: EAG14_19590.

Further reactions:
  2-Hydroxy-5-carboxymethylmuconate semialdehyde <=> 5-Carboxymethyl-2-hydroxymuconate. 2-Hydroxy-5-carboxymethylmuconate semialdehyde + NAD+ + H2O <=> 5-Carboxymethyl-2-hydroxymuconate + NADH + H+ (R04418, EC 1.1.1.312). Catalysed by 2-hydroxy-4-carboxymuconate semialdehyde hemiacetal dehydrogenase: EAG14_01265.
  5-Carboxymethyl-2-hydroxymuconate <=> 5-Carboxy-2-oxohept-3-enedioate (R04379, EC 5.3.3.10). Catalysed by 5-carboxymethyl-2-hydroxymuconate isomerase: EAG14_14675.
  3-Fumarylpyruvate => Pyruvate + Fumarate. 3-Fumarylpyruvate + H2O <=> Fumarate + Pyruvate (R01085, EC 3.7.1.20). Catalysed by fumarylpyruvate hydrolase: EAG14_09925.
  2-Hydroxy-5-carboxymethylmuconate semialdehyde <=> 5-Carboxymethyl-2-hydroxymuconate. 2-Hydroxy-5-carboxymethylmuconate semialdehyde + NADP+ + H2O <=> 5-Carboxymethyl-2-hydroxymuconate + NADPH + H+ (R04419, EC 1.1.1.312). Catalysed by 2-hydroxy-4-carboxymuconate semialdehyde hemiacetal dehydrogenase: EAG14_01265.
  2,4-Dihydroxyhept-2-enedioate => Succinate semialdehyde. Succinate semialdehyde + Pyruvate <=> 2,4-Dihydroxyhept-2-enedioate (R01647, EC 4.1.2.52). Catalysed by 4-hydroxy-2-oxoheptanedioate aldolase: EAG14_12910, hpaI (EAG14_20595).
  Succinate semialdehyde => Succinate. Succinate semialdehyde + NAD+ + H2O <=> Succinate + NADH + H+ (R00713, EC 1.2.1.16). Catalysed by succinate-semialdehyde dehydrogenase / glutarate-semialdehyde dehydrogenase: EAG14_05370, EAG14_11585, EAG14_12340.
  Succinate semialdehyde => Succinate. Succinate semialdehyde + NADP+ + H2O <=> Succinate + NADPH + H+ (R00714, EC 1.2.1.16, 1.2.1.79). Catalysed by succinate-semialdehyde dehydrogenase / glutarate-semialdehyde dehydrogenase: EAG14_05370, EAG14_11585, EAG14_12340.
  3,4-Dihydroxyphenylethyleneglycol <=> 3,4-Dihydroxymandelaldehyde. 3,4-Dihydroxyphenylethyleneglycol + NAD+ <=> 3,4-Dihydroxymandelaldehyde + NADH + H+ (R04880, EC 1.1.1.1). Catalysed by alcohol dehydrogenase: EAG14_00430.
